One subsystem of AGORA2 Streptococcus pneumoniae SPN032672, a genome-scale metabolic model of Streptococcus pneumoniae SPN032672, version 2.01: 123 reactions and 15 genes.

1. 14-methyl-hexa-decanoyl-ACP[acyl-carrier-protein] transferase, EC 2.3.1.180
   14-methyl-hexa-decanoyl-ACP + Coenzyme A <-> acyl carrier protein + fa12coa,Anteiso-C17:0 CoA Anteisoheptadecanoyl-CoA  (cytosol)
   Genes: SPN032672_RS08370

2. 2-methylbutanoyl-CoA[acyl-carrier-protein] transferase, EC 2.3.1.180
   2-methylbutanoyl-CoA(4-) + acyl carrier protein <-> 2-methylbutanoyl-ACP,2-methylbutyryl-ACP + Coenzyme A  (cytosol)
   Genes: SPN032672_RS08370

3. 12-methyl-tetra-decanoyl-ACP[acyl-carrier-protein] transferase, EC 2.3.1.180
   12-methyl-tetra-decanoyl-ACP + Coenzyme A <-> acyl carrier protein + fa4coa,Anteiso-C15:0 CoA Anteisopentadecanoyl-CoA  (cytosol)
   Genes: SPN032672_RS08370

4. 2-methylpropionyl-CoA[acyl-carrier-protein] transferase, EC 2.3.1.180
   acyl carrier protein + isobutyryl-CoA(4-) <-> 2-methylpropionyl-ACP,isobutyryl-ACP + Coenzyme A  (cytosol)
   Genes: SPN032672_RS08370

5. 14-methyl-pentadecanoyl-ACP[acyl-carrier-protein] transferase, EC 2.3.1.180
   14-methyl-pentadecanoyl-ACP + Coenzyme A <-> acyl carrier protein + fa6coa,Iso-C16:0 CoA Isohexadecanoyl-CoA  (cytosol)
   Genes: SPN032672_RS08370

6. 15-methyl-hexa-decanoyl-ACP[acyl-carrier-protein] transferase, EC 2.3.1.180
   15-methyl-hexa-decanoyl-ACP + Coenzyme A <-> acyl carrier protein + fa11coa, Iso-C17:0 CoA Isoheptadecanoyl-CoA  (cytosol)
   Genes: SPN032672_RS08370

7. 13-methyl-tetra-decanoyl-ACP[acyl-carrier-protein] transferase, EC 2.3.1.180
   13-methyl-tetra-decanoyl-ACP + Coenzyme A <-> acyl carrier protein + fa3coa,Iso-C15:0 CoA Isopentadecanoyl-CoA  (cytosol)
   Genes: SPN032672_RS08370

8. 12-methyl-tridecanoyl-ACP[acyl-carrier-protein] transferase, EC 2.3.1.180
   12-methyl-tridecanoyl-ACP + Coenzyme A <-> acyl carrier protein + fa1coa,Iso-C14:0 CoA Isotetradecanoyl-CoA  (cytosol)
   Genes: SPN032672_RS08370

9. 3-methylbutanoyl-CoA[acyl-carrier-protein] transferase, EC 2.3.1.180
   acyl carrier protein + Isovaleryl-CoA <-> 3-methylbutanoyl-ACP,isovaleryl-ACP + Coenzyme A  (cytosol)
   Genes: SPN032672_RS08370

10. hexadecanoyl-ACP[acyl-carrier-protein] transferase, EC 2.3.1.180
   Coenzyme A + Palmitoyl-ACP (n-C16:0ACP) <-> acyl carrier protein + Palmitoyl-CoA (n-C16:0CoA)  (cytosol)
   Genes: SPN032672_RS08370

11. stearyl-ACP[acyl-carrier-protein] transferase, EC 2.3.1.180
   Coenzyme A + Octadecanoyl-ACP (n-C18:0ACP) <-> acyl carrier protein + Stearoyl-CoA (n-C18:0CoA)  (cytosol)
   Genes: SPN032672_RS08370

12. tetradecanoyl-ACP[acyl-carrier-protein] transferase, EC 2.3.1.180
   Coenzyme A + Myristoyl-ACP (n-C14:0ACP) <-> acyl carrier protein + Tetradecanoyl-CoA (n-C14:0CoA)  (cytosol)
   Genes: SPN032672_RS08370

13. myristoyl-1-acylglycerol-3-phosphate O-acyltransferase, EC 2.3.1.51
   1-tetradecanoyl-sn-glycerol 3-phosphate + Tetradecanoyl-CoA (n-C14:0CoA) -> Coenzyme A + 1,2-ditetradecanoyl-sn-glycerol 3-phosphate  (cytosol)
   Genes: SPN032672_RS02800

14. CDP-diacylglycerol synthetase (n-C14:0), EC 2.7.7.41
   CTP + proton + 1,2-ditetradecanoyl-sn-glycerol 3-phosphate -> CDP-1,2-ditetradecanoylglycerol + Diphosphate  (cytosol)
   Genes: SPN032672_RS07585

15. Phosphatidylglycerol synthase (n-C14:0), EC 2.7.8.5
   CDP-1,2-ditetradecanoylglycerol + Glycerol 3-phosphate -> CMP + proton + Phosphatidylglycerophosphate (ditetradecanoyl, n-C14:0)  (cytosol)
   Genes: SPN032672_RS04595

16. phosphatidylglycerol phosphate phosphatase (n-C14:0), EC 3.1.3.27
   Water + Phosphatidylglycerophosphate (ditetradecanoyl, n-C14:0) -> Phosphatidylglycerol (ditetradecanoyl, n-C14:0) + hydrogenphosphate  (cytosol)
   Genes: SPN032672_RS06270

17. myristoyl-cardiolipin synthase, EC 2.7.8.-
   2 Phosphatidylglycerol (ditetradecanoyl, n-C14:0) <-> cardiolipin (tetratetradecanoyl, n-C14:0) + Glycerol  (cytosol)
   Genes: SPN032672_RS07275

18. palmitoyl-cardiolipin synthase, EC 2.7.8.-
   2 Phosphatidylglycerol (dihexadecanoyl, n-C16:0) <-> cardiolipin (tetrahexadecanoyl, n-C16:0) + Glycerol  (cytosol)
   Genes: SPN032672_RS07275

19. stearoyl-cardiolipin synthase, EC 2.7.8.-
   2 Phosphatidylglycerol (dioctadecanoyl, n-C18:0) <-> cardiolipin (tetraoctadecanoyl, n-C18:0) + Glycerol  (cytosol)
   Genes: SPN032672_RS07275

20. anteisopentadecanoyl-cardiolipin synthase, EC 2.7.8.-
   2 Phosphatidylglycerol (12-methyl-tetradecanoyl, anteiso-C15) <-> cardiolipin (12-methyl-tetradecanoyl, anteiso-C15) + Glycerol  (cytosol)
   Genes: SPN032672_RS07275

21. anteisoheptadecanoyl-cardiolipin synthase, EC 2.7.8.-
   2 Phosphatidylglycerol (14-methyl-hexadecanoyl, anteiso-C17) <-> cardiolipin (14-methyl-hexadecanoyl, anteiso-C17) + Glycerol  (cytosol)
   Genes: SPN032672_RS07275

22. isotetradecanoyl-cardiolipin synthase, EC 2.7.8.-
   2 Phosphatidylglycerol (12-methyltridecanoyl, iso-C14) <-> cardiolipin (12-methyl-tridecanoyl, iso-C14) + Glycerol  (cytosol)
   Genes: SPN032672_RS07275

23. isopentadecanoyl-cardiolipin synthase, EC 2.7.8.-
   2 Phosphatidylglycerol (13-methyltetradecanoyl, iso-C15) <-> cardiolipin (13-methyl-tetradecanoyl, iso-C15) + Glycerol  (cytosol)
   Genes: SPN032672_RS07275

24. isohexadecanoyl-cardiolipin synthase, EC 2.7.8.-
   2 Phosphatidylglycerol (14-methylpentadecanoyl, iso-C16) <-> cardiolipin (14-methyl-pentadecanoyl, iso-C16) + Glycerol  (cytosol)
   Genes: SPN032672_RS07275

25. isoheptadecanoyl-cardiolipin synthase, EC 2.7.8.-
   2 Phosphatidylglycerol (15-methyl-hexadecanoyl, iso-C17) <-> cardiolipin (15-methyl-hexadecanoyl, iso-C17) + Glycerol  (cytosol)
   Genes: SPN032672_RS07275

26. Glycerol dehydrogenase, EC 1.1.1.6
   Glycerol + Nicotinamide adenine dinucleotide -> glycerone + proton + Nicotinamide adenine dinucleotide - reduced  (cytosol)
   Genes: SPN032672_RS07545

27. Glycerol Kinase, EC 2.7.1.30
   ATP + Glycerol -> ADP + Glycerol 3-phosphate + proton  (cytosol)
   Genes: SPN032672_RS04775

28. glycerol-3-phosphate acyltransferase (C12:0), EC 2.3.1.15
   Dodecanoyl-ACP (n-C12:0ACP) + Glycerol 3-phosphate -> 1-acyl-sn-glycerol 3-phosphate(2-) + acyl carrier protein  (cytosol)
   Genes: SPN032672_RS10385 and SPN032672_RS06495

29. 1-tetradecanoyl-sn-glycerol 3-phosphate O-acyltransferase (n-C12:0), EC 2.3.1.51
   1-acyl-sn-glycerol 3-phosphate(2-) + Dodecanoyl-ACP (n-C12:0ACP) -> acyl carrier protein + 1,2-didodecanoyl-sn-glycerol 3-phosphate  (cytosol)
   Genes: SPN032672_RS02800

30. CDP-diacylglycerol synthetase (n-C12:0), EC 2.7.7.41
   CTP + proton + 1,2-didodecanoyl-sn-glycerol 3-phosphate -> CDP-1,2-didodecanoylglycerol + Diphosphate  (cytosol)
   Genes: SPN032672_RS07585

31. Phosphatidylglycerol synthase (n-C12:0), EC 2.7.8.5
   CDP-1,2-didodecanoylglycerol + Glycerol 3-phosphate -> CMP + proton + Phosphatidylglycerophosphate (didodecanoyl, n-C12:0)  (cytosol)
   Genes: SPN032672_RS04595

32. phosphatidylglycerol phosphate phosphatase (n-C14:0), EC 3.1.3.27
   Water + Phosphatidylglycerophosphate (didodecanoyl, n-C12:0) -> Phosphatidylglycerol (didodecanoyl, n-C12:0) + hydrogenphosphate  (cytosol)
   Genes: SPN032672_RS06270

33. glycerol-3-phosphate acyltransferase (C14:0), EC 2.3.1.15
   Glycerol 3-phosphate + Myristoyl-ACP (n-C14:0ACP) -> 1-tetradecanoyl-sn-glycerol 3-phosphate + acyl carrier protein  (cytosol)
   Genes: SPN032672_RS06495 and SPN032672_RS10385

34. 1-tetradecanoyl-sn-glycerol 3-phosphate O-acyltransferase (n-C14:0), EC 2.3.1.51
   1-tetradecanoyl-sn-glycerol 3-phosphate + Myristoyl-ACP (n-C14:0ACP) -> acyl carrier protein + 1,2-ditetradecanoyl-sn-glycerol 3-phosphate  (cytosol)
   Genes: SPN032672_RS02800

35. glycerol-3-phosphate acyltransferase (C14:1), EC 2.3.1.15
   Glycerol 3-phosphate + cis-tetradec-7-enoyl-[acyl-carrier protein] (n-C14:1) -> 1-tetradec-7-enoyl-sn-glycerol 3-phosphate + acyl carrier protein  (cytosol)
   Genes: SPN032672_RS06495 and SPN032672_RS10385

36. 1-tetradec-7-enoyl-sn-glycerol 3-phosphate O-acyltransferase (n-C14:1), EC 2.3.1.51
   1-tetradec-7-enoyl-sn-glycerol 3-phosphate + cis-tetradec-7-enoyl-[acyl-carrier protein] (n-C14:1) -> acyl carrier protein + 1,2-ditetradec-7-enoyl-sn-glycerol 3-phosphate  (cytosol)
   Genes: SPN032672_RS02800

37. CDP-diacylglycerol synthetase (n-C14:1), EC 2.7.7.41
   CTP + proton + 1,2-ditetradec-7-enoyl-sn-glycerol 3-phosphate -> CDP-1,2-ditetradec-7-enoylglycerol + Diphosphate  (cytosol)
   Genes: SPN032672_RS07585

38. Phosphatidylglycerol synthase (n-C14:1), EC 2.7.8.5
   CDP-1,2-ditetradec-7-enoylglycerol + Glycerol 3-phosphate -> CMP + proton + Phosphatidylglycerophosphate (ditetradec-7-enoyl, n-C14:1)  (cytosol)
   Genes: SPN032672_RS04595

39. phosphatidylglycerol phosphate phosphatase (n-C14:1), EC 3.1.3.27
   Water + Phosphatidylglycerophosphate (ditetradec-7-enoyl, n-C14:1) -> Phosphatidylglycerol (ditetradec-7-enoyl, n-C14:1) + hydrogenphosphate  (cytosol)
   Genes: SPN032672_RS06270

40. glycerol-3-phosphate acyltransferase (C16:0), EC 2.3.1.15
   Glycerol 3-phosphate + Palmitoyl-ACP (n-C16:0ACP) -> 1-hexadecanoyl-sn-glycerol 3-phosphate + acyl carrier protein  (cytosol)
   Genes: SPN032672_RS10385 and SPN032672_RS06495

41. palmitoyl-1-acylglycerol-3-phosphate O-acyltransferase, EC 2.3.1.51
   1-hexadecanoyl-sn-glycerol 3-phosphate + Palmitoyl-CoA (n-C16:0CoA) -> Coenzyme A + 1,2-dihexadecanoyl-sn-glycerol 3-phosphate  (cytosol)
   Genes: SPN032672_RS02800

42. CDP-diacylglycerol synthetase (n-C16:0), EC 2.7.7.41
   CTP + proton + 1,2-dihexadecanoyl-sn-glycerol 3-phosphate -> CDP-1,2-dihexadecanoylglycerol + Diphosphate  (cytosol)
   Genes: SPN032672_RS07585

43. Phosphatidylglycerol synthase (n-C16:0), EC 2.7.8.5
   CDP-1,2-dihexadecanoylglycerol + Glycerol 3-phosphate -> CMP + proton + Phosphatidylglycerophosphate (dihexadecanoyl, n-C16:0)  (cytosol)
   Genes: SPN032672_RS04595

44. phosphatidylglycerol phosphate phosphatase (n-C16:0), EC 3.1.3.27
   Water + Phosphatidylglycerophosphate (dihexadecanoyl, n-C16:0) -> Phosphatidylglycerol (dihexadecanoyl, n-C16:0) + hydrogenphosphate  (cytosol)
   Genes: SPN032672_RS06270

45. 1-hexadecanoyl-sn-glycerol 3-phosphate O-acyltransferase (n-C16:0), EC 2.3.1.51
   1-hexadecanoyl-sn-glycerol 3-phosphate + Palmitoyl-ACP (n-C16:0ACP) -> acyl carrier protein + 1,2-dihexadecanoyl-sn-glycerol 3-phosphate  (cytosol)
   Genes: SPN032672_RS02800

46. glycerol-3-phosphate acyltransferase (C16:1), EC 2.3.1.15
   Glycerol 3-phosphate + cis-hexadec-9-enoyl-[acyl-carrier protein] (n-C16:1) -> 1-hexadec-9-enoyl-sn-glycerol 3-phosphate + acyl carrier protein  (cytosol)
   Genes: SPN032672_RS10385 and SPN032672_RS06495

47. 1-hexadec-7-enoyl-sn-glycerol 3-phosphate O-acyltransferase (n-C16:1), EC 2.3.1.51
   1-hexadec-9-enoyl-sn-glycerol 3-phosphate + cis-hexadec-9-enoyl-[acyl-carrier protein] (n-C16:1) -> acyl carrier protein + 1,2-dihexadec-9-enoyl-sn-glycerol 3-phosphate  (cytosol)
   Genes: SPN032672_RS02800

48. CDP-diacylglycerol synthetase (n-C16:1), EC 2.7.7.41
   CTP + proton + 1,2-dihexadec-9-enoyl-sn-glycerol 3-phosphate -> CDP-1,2-dihexadec-9-enoylglycerol + Diphosphate  (cytosol)
   Genes: SPN032672_RS07585

49. Phosphatidylglycerol synthase (n-C16:1), EC 2.7.8.5
   CDP-1,2-dihexadec-9-enoylglycerol + Glycerol 3-phosphate -> CMP + proton + Phosphatidylglycerophosphate (dihexadec-9-enoyl, n-C16:1)  (cytosol)
   Genes: SPN032672_RS04595

50. phosphatidylglycerol phosphate phosphatase (n-C16:1), EC 3.1.3.27
   Water + Phosphatidylglycerophosphate (dihexadec-9-enoyl, n-C16:1) -> Phosphatidylglycerol (dihexadec-9-enoyl, n-C16:1) + hydrogenphosphate  (cytosol)
   Genes: SPN032672_RS06270

51. glycerol-3-phosphate acyltransferase (C18:0), EC 2.3.1.15
   Glycerol 3-phosphate + Octadecanoyl-ACP (n-C18:0ACP) -> 1-octadecanoyl-sn-glycerol 3-phosphate + acyl carrier protein  (cytosol)
   Genes: SPN032672_RS06495 and SPN032672_RS10385

52. stearoyl-1-acylglycerol-3-phosphate O-acyltransferase, EC 2.3.1.51
   1-octadecanoyl-sn-glycerol 3-phosphate + Stearoyl-CoA (n-C18:0CoA) -> Coenzyme A + 1,2-dioctadecanoyl-sn-glycerol 3-phosphate  (cytosol)
   Genes: SPN032672_RS02800

53. CDP-diacylglycerol synthetase (n-C18:0), EC 2.7.7.41
   CTP + proton + 1,2-dioctadecanoyl-sn-glycerol 3-phosphate -> CDP-1,2-dioctadecanoylglycerol + Diphosphate  (cytosol)
   Genes: SPN032672_RS07585

54. Phosphatidylglycerol synthase (n-C18:0), EC 2.7.8.5
   CDP-1,2-dioctadecanoylglycerol + Glycerol 3-phosphate -> CMP + proton + Phosphatidylglycerophosphate (dioctadecanoyl, n-C18:0)  (cytosol)
   Genes: SPN032672_RS04595

55. phosphatidylglycerol phosphate phosphatase (n-C18:0), EC 3.1.3.27
   Water + Phosphatidylglycerophosphate (dioctadecanoyl, n-C18:0) -> Phosphatidylglycerol (dioctadecanoyl, n-C18:0) + hydrogenphosphate  (cytosol)
   Genes: SPN032672_RS06270

56. Phosphatidylserine syntase (n-C18:0), EC 2.7.8.8
   CDP-1,2-dioctadecanoylglycerol + L-serine -> CMP + proton + phosphatidylserine (dioctadecanoyl, n-C18:0)  (cytosol)

57. Phosphatidylserine decarboxylase (n-C18:0), EC 4.1.1.65
   proton + phosphatidylserine (dioctadecanoyl, n-C18:0) -> Carbon dioxide + phosphatidylethanolamine (dioctadecanoyl, n-C18:0)  (cytosol)

58. Phosphatidate phosphatase (n-C18:0), EC 3.1.3.4
   Water + 1,2-dioctadecanoyl-sn-glycerol 3-phosphate -> 1,2-Diacyl-sn-glycerol (dioctadecanoyl, n-C18:0) + hydrogenphosphate  (cytosol)

59. diacylglycerol kinase (n-C18:0), EC 2.7.1.107
   1,2-Diacyl-sn-glycerol (dioctadecanoyl, n-C18:0) + ATP -> ADP + proton + 1,2-dioctadecanoyl-sn-glycerol 3-phosphate  (cytosol)
   Genes: SPN032672_RS11120

60. 1-octadecanoyl-sn-glycerol 3-phosphate O-acyltransferase (n-C18:0), EC 2.3.1.51
   1-octadecanoyl-sn-glycerol 3-phosphate + Octadecanoyl-ACP (n-C18:0ACP) -> acyl carrier protein + 1,2-dioctadecanoyl-sn-glycerol 3-phosphate  (cytosol)
   Genes: SPN032672_RS02800

61. glycerol-3-phosphate acyltransferase (C18:1), EC 2.3.1.15
   Glycerol 3-phosphate + cis-octadec-11-enoyl-[acyl-carrier protein] (n-C18:1) -> 1-octadec-11-enoyl-sn-glycerol 3-phosphate + acyl carrier protein  (cytosol)
   Genes: SPN032672_RS06495 and SPN032672_RS10385

62. 1-octadec-7-enoyl-sn-glycerol 3-phosphate O-acyltransferase (n-C18:1), EC 2.3.1.51
   1-octadec-11-enoyl-sn-glycerol 3-phosphate + cis-octadec-11-enoyl-[acyl-carrier protein] (n-C18:1) -> acyl carrier protein + 1,2-dioctadec-11-enoyl-sn-glycerol 3-phosphate  (cytosol)
   Genes: SPN032672_RS02800

63. CDP-diacylglycerol synthetase (n-C18:1), EC 2.7.7.41
   CTP + proton + 1,2-dioctadec-11-enoyl-sn-glycerol 3-phosphate -> CDP-1,2-dioctadec-11-enoylglycerol + Diphosphate  (cytosol)
   Genes: SPN032672_RS07585

64. Phosphatidylglycerol synthase (n-C18:1), EC 2.7.8.5
   CDP-1,2-dioctadec-11-enoylglycerol + Glycerol 3-phosphate -> CMP + proton + Phosphatidylglycerophosphate (dioctadec-11-enoyl, n-C18:1)  (cytosol)
   Genes: SPN032672_RS04595

65. phosphatidylglycerol phosphate phosphatase (n-C18:1), EC 3.1.3.27
   Water + Phosphatidylglycerophosphate (dioctadec-11-enoyl, n-C18:1) -> Phosphatidylglycerol (dioctadec-11-enoyl, n-C18:1) + hydrogenphosphate  (cytosol)
   Genes: SPN032672_RS06270

66. anteisopentadecanoyl-glycerol-3-phosphate O-acyltransferase, EC 2.3.1.15
   fa4coa,Anteiso-C15:0 CoA Anteisopentadecanoyl-CoA + Glycerol 3-phosphate + proton -> 1-anteisopentadecanoyl-sn-glycerol 3-phosphate (12-methyl-tetradecanoyl, anteiso-C15) + Coenzyme A  (cytosol)
   Genes: SPN032672_RS06495 and SPN032672_RS10385

67. anteisopentadecanoyl-1-acylglycerol-3-phosphate O-acyltransferase, EC 2.3.1.51
   1-anteisopentadecanoyl-sn-glycerol 3-phosphate (12-methyl-tetradecanoyl, anteiso-C15) + fa4coa,Anteiso-C15:0 CoA Anteisopentadecanoyl-CoA -> Coenzyme A + proton + 1,2-dianteisopentadecanoyl-sn-glycerol 3-phosphate (12-methyl-tetradecanoyl, anteiso-C15)  (cytosol)
   Genes: SPN032672_RS02800

68. anteisopentadecanoyl-phosphatidate cytidylyltransferase, EC 2.7.7.41
   CTP + proton + 1,2-dianteisopentadecanoyl-sn-glycerol 3-phosphate (12-methyl-tetradecanoyl, anteiso-C15) -> CDP-1,2-dianteisopentadecanoylglycerol (12-methyl-tetradecanoyl, anteiso-C15) + Diphosphate  (cytosol)
   Genes: SPN032672_RS07585

69. anteisopentadecanoyl-CDPdiacylglycerolsn-glycerol-3-phosphate 3-phosphatidyltransferase, EC 2.7.8.5
   CDP-1,2-dianteisopentadecanoylglycerol (12-methyl-tetradecanoyl, anteiso-C15) + Glycerol 3-phosphate -> CMP + proton + Phosphatidylglycerophosphate (12-methyl-tetradecanoyl, anteiso-C15)  (cytosol)
   Genes: SPN032672_RS04595

70. anteisopentadecanoyl-Phosphatidylglycerophosphate phosphohydrolase, EC 3.1.3.27
   Water + Phosphatidylglycerophosphate (12-methyl-tetradecanoyl, anteiso-C15) -> Phosphatidylglycerol (12-methyl-tetradecanoyl, anteiso-C15) + hydrogenphosphate  (cytosol)
   Genes: SPN032672_RS06270

71. anteisoheptadecanoyl-glycerol-3-phosphate O-acyltransferase, EC 2.3.1.15
   fa12coa,Anteiso-C17:0 CoA Anteisoheptadecanoyl-CoA + Glycerol 3-phosphate -> 1-anteisoheptadecanoyl-sn-glycerol 3-phosphate (14-methyl-hexadecanoyl, anteiso-C17) + Coenzyme A  (cytosol)
   Genes: SPN032672_RS06495 and SPN032672_RS10385

72. anteisoheptadecanoyl-1-acylglycerol-3-phosphate O-acyltransferase, EC 2.3.1.51
   1-anteisoheptadecanoyl-sn-glycerol 3-phosphate (14-methyl-hexadecanoyl, anteiso-C17) + fa12coa,Anteiso-C17:0 CoA Anteisoheptadecanoyl-CoA -> Coenzyme A + 1,2-dianteisoheptadecanoyl-sn-glycerol 3-phosphate (14-methyl-hexadecanoyl, anteiso-C17)  (cytosol)
   Genes: SPN032672_RS02800

73. anteisoheptadecanoyl-phosphatidate cytidylyltransferase, EC 2.7.7.41
   CTP + proton + 1,2-dianteisoheptadecanoyl-sn-glycerol 3-phosphate (14-methyl-hexadecanoyl, anteiso-C17) -> CDP-1,2-dianteisoheptadecanoylglycerol (14-methyl-hexadecanoyl, anteiso-C17) + Diphosphate  (cytosol)
   Genes: SPN032672_RS07585

74. anteisoheptadecanoyl-CDPdiacylglycerolsn-glycerol-3-phosphate 3-phosphatidyltransferase, EC 2.7.8.5
   CDP-1,2-dianteisoheptadecanoylglycerol (14-methyl-hexadecanoyl, anteiso-C17) + Glycerol 3-phosphate -> CMP + proton + Phosphatidylglycerophosphate (14-methyl-hexadecanoyl, anteiso-C17)  (cytosol)
   Genes: SPN032672_RS04595

75. anteisoheptadecanoyl-Phosphatidylglycerophosphate phosphohydrolase, EC 3.1.3.27
   Water + Phosphatidylglycerophosphate (14-methyl-hexadecanoyl, anteiso-C17) -> Phosphatidylglycerol (14-methyl-hexadecanoyl, anteiso-C17) + hydrogenphosphate  (cytosol)
   Genes: SPN032672_RS06270

76. anteisoheptadecanoyl-CDPdiacylglycerol-serine O-phosphatidyltransferase, EC 2.7.8.8
   CDP-1,2-dianteisoheptadecanoylglycerol (14-methyl-hexadecanoyl, anteiso-C17) + L-serine -> CMP + proton + Phosphatidylserine (14-methyl-hexadecanoyl, anteiso-C17)  (cytosol)

77. anteisoheptadecanoyl-phosphatidylserine decarboxylase, EC 4.1.1.65
   proton + Phosphatidylserine (14-methyl-hexadecanoyl, anteiso-C17) -> Carbon dioxide + Phosphatidylethanolamine (14-methyl-hexadecanoyl, anteiso-C17)  (cytosol)

78. anteisoheptadecanoyl-phosphatidic acid phosphatase, EC 3.1.3.4
   Water + 1,2-dianteisoheptadecanoyl-sn-glycerol 3-phosphate (14-methyl-hexadecanoyl, anteiso-C17) -> 1,2-Dianteisoheptadecanoyl-sn-glycerol + hydrogenphosphate  (cytosol)

79. anteisoheptadecanoyl-UDP-glucosyltransferase (monoglucosyl)
   1,2-Dianteisoheptadecanoyl-sn-glycerol + UDPglucose <-> proton + Monoglucosyl-1,2 dianteisoheptadecanoylglycerol + UDP  (cytosol)

80. anteisoheptadecanoyl-UDP-glucosyltransferase (diglucosyl)
   Monoglucosyl-1,2 dianteisoheptadecanoylglycerol + UDPglucose <-> Diglucosyl-1,2 dianteisoheptadecanoylglycerol + proton + UDP  (cytosol)

81. anteisoheptadecanoyl-Diacylglycerol kinase, EC 2.7.1.107
   1,2-Dianteisoheptadecanoyl-sn-glycerol + ATP -> ADP + proton + 1,2-dianteisoheptadecanoyl-sn-glycerol 3-phosphate (14-methyl-hexadecanoyl, anteiso-C17)  (cytosol)
   Genes: SPN032672_RS11120

82. isotetradecanoyl-glycerol-3-phosphate O-acyltransferase, EC 2.3.1.15
   Glycerol 3-phosphate + proton + fa1coa,Iso-C14:0 CoA Isotetradecanoyl-CoA -> 1-isotetradecanoyl-sn-glycerol 3-phosphate (12-methyl-tridecanoyl, iso-C14) + Coenzyme A  (cytosol)
   Genes: SPN032672_RS06495 and SPN032672_RS10385

83. isotetradecanoyl-1-acylglycerol-3-phosphate O-acyltransferase, EC 2.3.1.51
   1-isotetradecanoyl-sn-glycerol 3-phosphate (12-methyl-tridecanoyl, iso-C14) + fa1coa,Iso-C14:0 CoA Isotetradecanoyl-CoA -> Coenzyme A + proton + 1,2-diisotetradecanoyl-sn-glycerol 3-phosphate (12-methyl-tridecanoyl, iso-C14)  (cytosol)
   Genes: SPN032672_RS02800

84. isotetradecanoyl-phosphatidate cytidylyltransferase, EC 2.7.7.41
   CTP + proton + 1,2-diisotetradecanoyl-sn-glycerol 3-phosphate (12-methyl-tridecanoyl, iso-C14) -> CDP-1,2-diisotetradecanoylglycerol (12-methyl-tridecanoyl, iso-C14) + Diphosphate  (cytosol)
   Genes: SPN032672_RS07585

85. isotetradecanoyl-CDPdiacylglycerolsn-glycerol-3-phosphate 3-phosphatidyltransferase, EC 2.7.8.5
   CDP-1,2-diisotetradecanoylglycerol (12-methyl-tridecanoyl, iso-C14) + Glycerol 3-phosphate -> CMP + proton + Phosphatidylglycerophosphate (12-methyltridecanoyl, iso-C14)  (cytosol)
   Genes: SPN032672_RS04595

86. isotetradecanoyl-Phosphatidylglycerophosphate phosphohydrolase, EC 3.1.3.27
   Water + Phosphatidylglycerophosphate (12-methyltridecanoyl, iso-C14) -> Phosphatidylglycerol (12-methyltridecanoyl, iso-C14) + hydrogenphosphate  (cytosol)
   Genes: SPN032672_RS06270

87. isopentadecanoyl-glycerol-3-phosphate O-acyltransferase, EC 2.3.1.15
   Glycerol 3-phosphate + proton + fa3coa,Iso-C15:0 CoA Isopentadecanoyl-CoA -> 1-isopentadecanoyl-sn-glycerol 3-phosphate (13-methyl-tetradecanoyl, iso-C15) + Coenzyme A  (cytosol)
   Genes: SPN032672_RS10385 and SPN032672_RS06495

88. isopentadecanoyl-1-acylglycerol-3-phosphate O-acyltransferase, EC 2.3.1.51
   1-isopentadecanoyl-sn-glycerol 3-phosphate (13-methyl-tetradecanoyl, iso-C15) + fa3coa,Iso-C15:0 CoA Isopentadecanoyl-CoA -> Coenzyme A + proton + 1,2-diisopentadecanoyl-sn-glycerol 3-phosphate (13-methyl-tetradecanoyl, iso-C15)  (cytosol)
   Genes: SPN032672_RS02800

89. isopentadecanoyl-phosphatidate cytidylyltransferase, EC 2.7.7.41
   CTP + proton + 1,2-diisopentadecanoyl-sn-glycerol 3-phosphate (13-methyl-tetradecanoyl, iso-C15) -> CDP-1,2-diisopentadecanoylglycerol (13-methyl-tetradecanoyl, iso-C15) + Diphosphate  (cytosol)
   Genes: SPN032672_RS07585

90. isopentadecanoyl-CDPdiacylglycerolsn-glycerol-3-phosphate 3-phosphatidyltransferase, EC 2.7.8.5
   CDP-1,2-diisopentadecanoylglycerol (13-methyl-tetradecanoyl, iso-C15) + Glycerol 3-phosphate -> CMP + proton + Phosphatidylglycerophosphate (13-methyltetradecanoyl, iso-C15)  (cytosol)
   Genes: SPN032672_RS04595

91. isopentadecanoyl-Phosphatidylglycerophosphate phosphohydrolase, EC 3.1.3.27
   Water + Phosphatidylglycerophosphate (13-methyltetradecanoyl, iso-C15) -> Phosphatidylglycerol (13-methyltetradecanoyl, iso-C15) + hydrogenphosphate  (cytosol)
   Genes: SPN032672_RS06270

92. isohexadecanoyl-glycerol-3-phosphate O-acyltransferase, EC 2.3.1.15
   Glycerol 3-phosphate + proton + fa6coa,Iso-C16:0 CoA Isohexadecanoyl-CoA -> 1-isohexadecanoyl-sn-glycerol 3-phosphate (14-methyl-pentadecanoyl, iso-C16) + Coenzyme A  (cytosol)
   Genes: SPN032672_RS06495 and SPN032672_RS10385

93. isohexadecanoyl-1-acylglycerol-3-phosphate O-acyltransferase, EC 2.3.1.51
   1-isohexadecanoyl-sn-glycerol 3-phosphate (14-methyl-pentadecanoyl, iso-C16) + fa6coa,Iso-C16:0 CoA Isohexadecanoyl-CoA -> Coenzyme A + proton + 1,2-diisohexadecanoyl-sn-glycerol 3-phosphate (14-methyl-pentadecanoyl, iso-C16)  (cytosol)
   Genes: SPN032672_RS02800

94. isohexadecanoyl-phosphatidate cytidylyltransferase, EC 2.7.7.41
   CTP + proton + 1,2-diisohexadecanoyl-sn-glycerol 3-phosphate (14-methyl-pentadecanoyl, iso-C16) -> CDP-1,2-diisohexadecanoylglycerol (14-methyl-pentadecanoyl, iso-C16) + Diphosphate  (cytosol)
   Genes: SPN032672_RS07585

95. isohexadecanoyl-CDPdiacylglycerolsn-glycerol-3-phosphate 3-phosphatidyltransferase, EC 2.7.8.5
   CDP-1,2-diisohexadecanoylglycerol (14-methyl-pentadecanoyl, iso-C16) + Glycerol 3-phosphate -> CMP + proton + Phosphatidylglycerophosphate (14-methylpentadecanoyl, iso-C16)  (cytosol)
   Genes: SPN032672_RS04595

96. isohexadecanoyl-Phosphatidylglycerophosphate phosphohydrolase, EC 3.1.3.27
   Water + Phosphatidylglycerophosphate (14-methylpentadecanoyl, iso-C16) -> Phosphatidylglycerol (14-methylpentadecanoyl, iso-C16) + hydrogenphosphate  (cytosol)
   Genes: SPN032672_RS06270

97. isoheptadecanoyl-glycerol-3-phosphate O-acyltransferase, EC 2.3.1.15
   Glycerol 3-phosphate + fa11coa, Iso-C17:0 CoA Isoheptadecanoyl-CoA -> 1-isoheptadecanoyl-sn-glycerol 3-phosphate (15-methyl-hexadecanoyl, iso-C17) + Coenzyme A  (cytosol)
   Genes: SPN032672_RS06495 and SPN032672_RS10385

98. isoheptadecanoyl-1-acylglycerol-3-phosphate O-acyltransferase, EC 2.3.1.51
   1-isoheptadecanoyl-sn-glycerol 3-phosphate (15-methyl-hexadecanoyl, iso-C17) + fa11coa, Iso-C17:0 CoA Isoheptadecanoyl-CoA -> Coenzyme A + 1,2-diisoheptadecanoyl-sn-glycerol 3-phosphate (15-methyl-hexadecanoyl, iso-C17)  (cytosol)
   Genes: SPN032672_RS02800

99. isoheptadecanoyl-phosphatidate cytidylyltransferase, EC 2.7.7.41
   CTP + proton + 1,2-diisoheptadecanoyl-sn-glycerol 3-phosphate (15-methyl-hexadecanoyl, iso-C17) -> CDP-1,2-diisoheptadecanoylglycerol (15-methyl-hexadecanoyl, iso-C17) + Diphosphate  (cytosol)
   Genes: SPN032672_RS07585

100. isoheptadecanoyl-CDPdiacylglycerolsn-glycerol-3-phosphate 3-phosphatidyltransferase, EC 2.7.8.5
   CDP-1,2-diisoheptadecanoylglycerol (15-methyl-hexadecanoyl, iso-C17) + Glycerol 3-phosphate -> CMP + proton + Phosphatidylglycerophosphate (15-methyl-hexadecanoyl, iso-C17)  (cytosol)
   Genes: SPN032672_RS04595

101. isoheptadecanoyl-Phosphatidylglycerophosphate phosphohydrolase, EC 3.1.3.27
   Water + Phosphatidylglycerophosphate (15-methyl-hexadecanoyl, iso-C17) -> Phosphatidylglycerol (15-methyl-hexadecanoyl, iso-C17) + hydrogenphosphate  (cytosol)
   Genes: SPN032672_RS06270

102. isoheptadecanoyl-CDPdiacylglycerol-serine O-phosphatidyltransferase, EC 2.7.8.8
   CDP-1,2-diisoheptadecanoylglycerol (15-methyl-hexadecanoyl, iso-C17) + L-serine -> CMP + proton + Phosphatidylserine (15-methyl-hexadecanoyl, iso-C17)  (cytosol)

103. isoheptadecanoyl-phosphatidylserine decarboxylase, EC 4.1.1.65
   proton + Phosphatidylserine (15-methyl-hexadecanoyl, iso-C17) -> Carbon dioxide + Phosphatidylethanolamine (15-methyl-hexadecanoyl, iso-C17)  (cytosol)

104. isoheptadecanoyl-phosphatidic acid phosphatase, EC 3.1.3.4
   Water + 1,2-diisoheptadecanoyl-sn-glycerol 3-phosphate (15-methyl-hexadecanoyl, iso-C17) -> 1,2-Diisoheptadecanoyl-sn-glycerol + hydrogenphosphate  (cytosol)

105. isoheptadecanoyl-Diacylglycerol kinase, EC 2.7.1.107
   1,2-Diisoheptadecanoyl-sn-glycerol + ATP -> ADP + proton + 1,2-diisoheptadecanoyl-sn-glycerol 3-phosphate (15-methyl-hexadecanoyl, iso-C17)  (cytosol)
   Genes: SPN032672_RS11120

106. glycerol-3-phosphate cytidylyltransferase, EC 2.7.7.39
   CTP + Glycerol 3-phosphate + proton -> CDPglycerol + Diphosphate  (cytosol)

107. Glycerol-3-Phosphate Dehydrogenase (NAD), EC 1.1.1.94
   Glycerol 3-phosphate + Nicotinamide adenine dinucleotide <-> Dihydroxyacetone phosphate + proton + Nicotinamide adenine dinucleotide - reduced  (cytosol)
   Genes: SPN032672_RS05265

108. glycerol-3-phosphate dehydrogenase (NADP), EC 1.1.1.94
   Glycerol 3-phosphate + Nicotinamide adenine dinucleotide phosphate -> Dihydroxyacetone phosphate + proton + Nicotinamide adenine dinucleotide phosphate - reduced  (cytosol)
   Genes: SPN032672_RS05265

109. glycerol 3 phosphate oxidase, EC 1.1.3.21
   Glycerol 3-phosphate + O2 -> Dihydroxyacetone phosphate + Hydrogen peroxide  (cytosol)
   Genes: SPN032672_RS04780

110. apolipoprotein N acyl transferase, EC 2.3.1.-
   Acetyl-CoA + Water + 2,3,4,5-Tetrahydrodipicolinate <-> N Acetyl L 2 amino 6 oxopimelate + Coenzyme A  (cytosol)
   Genes: 869311.3.1336.peg

111. diacylglycerol kinase (n-C12:0), EC 2.7.1.107
   1,2-Diacyl-sn-glycerol (didodecanoyl, n-C12:0) + ATP -> ADP + proton + 1,2-didodecanoyl-sn-glycerol 3-phosphate  (cytosol)
   Genes: SPN032672_RS11120

112. diacylglycerol kinase (n-C14:0), EC 2.7.1.107
   1,2-Diacyl-sn-glycerol (ditetradecanoyl, n-C14:0) + ATP -> ADP + proton + 1,2-ditetradecanoyl-sn-glycerol 3-phosphate  (cytosol)
   Genes: SPN032672_RS11120

113. diacylglycerol kinase (n-C14:1), EC 2.7.1.107
   1,2-Diacyl-sn-glycerol (ditetradec-7-enoyl, n-C14:1) + ATP -> ADP + proton + 1,2-ditetradec-7-enoyl-sn-glycerol 3-phosphate  (cytosol)
   Genes: SPN032672_RS11120

114. diacylglycerol kinase (n-C16:0), EC 2.7.1.107
   1,2-Diacyl-sn-glycerol (dihexadecanoyl, n-C16:0) + ATP -> ADP + proton + 1,2-dihexadecanoyl-sn-glycerol 3-phosphate  (cytosol)
   Genes: SPN032672_RS11120

115. diacylglycerol kinase (n-C16:1), EC 2.7.1.107
   1,2-Diacyl-sn-glycerol (dihexadec-9-enoyl, n-C16:1) + ATP -> ADP + proton + 1,2-dihexadec-9-enoyl-sn-glycerol 3-phosphate  (cytosol)
   Genes: SPN032672_RS11120

116. diacylglycerol kinase (n-C18:1), EC 2.7.1.107
   1,2-Diacyl-sn-glycerol (dioctadec-11-enoyl, n-C18:1) + ATP -> ADP + proton + 1,2-dioctadec-11-enoyl-sn-glycerol 3-phosphate  (cytosol)
   Genes: SPN032672_RS11120

117. Glycerophosphodiester Phosphodiesterase (Glycerophosphocholine), EC 3.1.4.2, 3.1.4.46
   sn-Glycero-3-phosphocholine + Water -> Choline + Glycerol 3-phosphate + proton  (cytosol)
   Genes: SPN032672_RS11265

118. Glycerophosphodiester phosphodiesterase (Glycerophosphoethanolamine), EC 3.1.4.46
   sn-Glycero-3-phosphoethanolamine + Water -> Ethanolamine + Glycerol 3-phosphate + proton  (cytosol)
   Genes: SPN032672_RS11265

119. Glycerophosphodiester phosphodiesterase (Glycerophosphoglycerol), EC 3.1.4.46
   Glycerophosphoglycerol + Water -> Glycerol 3-phosphate + Glycerol + proton  (cytosol)
   Genes: SPN032672_RS11265

120. anteisopentadecanoyl-Diacylglycerol kinase, EC 2.7.1.107
   1,2-Dianteisopentadecanoyl-sn-glycerol + ATP -> ADP + proton + 1,2-dianteisopentadecanoyl-sn-glycerol 3-phosphate (12-methyl-tetradecanoyl, anteiso-C15)  (cytosol)
   Genes: SPN032672_RS11120

121. isohexadecanoyl-Diacylglycerol kinase, EC 2.7.1.107
   1,2-Diisohexadecanoyl-sn-glycerol + ATP -> ADP + proton + 1,2-diisohexadecanoyl-sn-glycerol 3-phosphate (14-methyl-pentadecanoyl, iso-C16)  (cytosol)
   Genes: SPN032672_RS11120

122. isopentadecanoyl-Diacylglycerol kinase, EC 2.7.1.107
   1,2-Diisopentadecanoyl-sn-glycerol + ATP -> ADP + proton + 1,2-diisopentadecanoyl-sn-glycerol 3-phosphate (13-methyl-tetradecanoyl, iso-C15)  (cytosol)
   Genes: SPN032672_RS11120

123. isotetradecanoyl-Diacylglycerol kinase, EC 2.7.1.107
   1,2-Diisotetradecanoyl-sn-glycerol + ATP -> ADP + proton + 1,2-diisotetradecanoyl-sn-glycerol 3-phosphate (12-methyl-tridecanoyl, iso-C14)  (cytosol)
   Genes: SPN032672_RS11120

Subsystem: Glycerophospholipid metabolism